# Cardiolipin Biosynthesis CL(i-12:0/i-19:0/i-20:0/a-25:0)[rac] (SMP0525014)

Organism: Mus musculus
Category: Metabolite Pathway / Metabolic

## Description
Cardiolipin (CL) is an important component of the inner mitochondrial membrane where it constitutes about 20% of the total lipid composition. It is essential for the optimal function of numerous enzymes that are involved in mitochondrial energy metabolism (Wikipedia). Cardiolipin biosynthesis occurs mainly in the mitochondria, but there also exists an alternative synthesis route for CDP-diacylglycerol that takes place in the endoplasmic reticulum. This second route may supplement this pathway. All membrane-localized enzymes are coloured dark green in the image. First, dihydroxyacetone phosphate (or glycerone phosphate) from glycolysis is used by the cytosolic enzyme glycerol-3-phosphate dehydrogenase [NAD(+)] to synthesize sn-glycerol 3-phosphate. Second, the mitochondrial outer membrane enzyme glycerol-3-phosphate acyltransferase esterifies an acyl-group to the sn-1 position of sn-glycerol 3-phosphate to form 1-acyl-sn-glycerol 3-phosphate (lysophosphatidic acid or LPA). Third, the enzyme 1-acyl-sn-glycerol-3-phosphate acyltransferase converts LPA into phosphatidic acid (PA or 1,2-diacyl-sn-glycerol 3-phosphate) by esterifying an acyl-group to the sn-2 position of the glycerol backbone. PA is then transferred to the inner mitochondrial membrane to continue cardiolipin synthesis. Fourth, magnesium-dependent phosphatidate cytidylyltransferase catalyzes the conversion of PA into CDP-diacylglycerol. Fifth, CDP-diacylglycerol--glycerol-3-phosphate 3-phosphatidyltransferase synthesizes phosphatidylglycerophosphate (PGP). Sixth, phosphatidylglycerophosphatase and protein-tyrosine phosphatase dephosphorylates PGP to form phosphatidylglycerol (PG). Last, cardiolipin synthase catalyzes the synthesis of cardiolipin by transferring a phosphatidyl group from a second CDP-diacylglycerol to PG. It requires a divalent metal cation cofactor.

## Proteins
Glycerol-3-phosphate dehydrogenase [NAD(+)], cytoplasmic (Gpd1, P13707); Glycerol-3-phosphate dehydrogenase [NAD(+)], cytoplasmic (Gpd1, Q5DTS5); 1-Acyl-sn-glycerol-3-phosphate acyltransferase epsilon (Agpat5, Q9D1E8); 1-acyl-sn-glycerol-3-phosphate acyltransferase epsilon (Agpat5, Q8CGN6); Phosphatidate cytidylyltransferase 2 (Cds2, Q99L43); Phosphatidate cytidylyltransferase 2 (Cds2, Q6NSU1); CDP-diacylglycerol--glycerol-3-phosphate 3-phosphatidyltransferase, mitochondrial (Pgs1, Q8BHF7); CDP-diacylglycerol--glycerol-3-phosphate 3-phosphatidyltransferase, mitochondrial (Pgs1, Q8R4R7); Phosphatidylglycerophosphatase and protein-tyrosine phosphatase 1 (Ptpmt1, Q66GT5); Phosphatidylglycerophosphatase and protein-tyrosine phosphatase 1 (Ptpmt1, Q9D622); Glycerol-3-phosphate acyltransferase; Cardiolipin synthase

## Genes in the diagram
Gpam, Crls1

## Metabolites
CDP-DG(i-12:0/i-19:0); CDP-DG(i-20:0/a-25:0); Coenzyme A; Cytidine monophosphate; Cytidine triphosphate; Dihydroxyacetone phosphate; Glycerol 3-phosphate; Hydrogen Ion; Isododecanoyl-CoA; Isononadecanoyl-CoA; LysoPA(i-12:0/0:0); NAD; NADH; PA(i-12:0/i-19:0); PG(16:0/16:0); PGP(i-12:0/i-19:0); Phosphate; Pyrophosphate; Water

## Reactions among these elements
1. Dihydroxyacetone phosphate + NADH => Glycerol 3-phosphate + NAD; enzyme: Glycerol-3-phosphate dehydrogenase [NAD(+)], cytoplasmic (Gpd1)
2. Isododecanoyl-CoA + Glycerol 3-phosphate => Coenzyme A + LysoPA(i-12:0/0:0); enzyme: Glycerol-3-phosphate acyltransferase
3. LysoPA(i-12:0/0:0) + Isononadecanoyl-CoA => PA(i-12:0/i-19:0) + Coenzyme A; enzyme: 1-Acyl-sn-glycerol-3-phosphate acyltransferase epsilon
4. Cytidine triphosphate + PA(i-12:0/i-19:0) => Pyrophosphate + CDP-DG(i-12:0/i-19:0); enzyme: Phosphatidate cytidylyltransferase 2
5. CDP-DG(i-12:0/i-19:0) + Glycerol 3-phosphate => PGP(i-12:0/i-19:0) + Cytidine monophosphate; enzyme: CDP-diacylglycerol--glycerol-3-phosphate 3-phosphatidyltransferase, mitochondrial

## References
PMID 3027100, PMID 3755721, PMID 3015943, PMID 1721057, PMID 16682971, PMID 16141072